ModelinRefCondition_hisp_c (bgoli/cbmpy-dev): tRNA charging
Organism: an organism or community that the file does not name
19 reactions.
The model file names no subsystems; reactions are grouped by the subsystem or pathway that their identifiers have in BiGG, VMH, KEGG or MetaCyc, so a group may be only a fragment of its pathway.

reaction | equation | compartment | EC | gene rule | PMID
SERTRS: Seryl-tRNA synthetase | ATP + L-Serine + tRNA(Ser) → Diphosphate + AMP + L-Seryl-tRNA(Ser) | cytosol | 6.1.1.11 | - | -
THRTRS: Threonyl-tRNA synthetase | ATP + L-Threonine + tRNA(Thr) → Diphosphate + AMP + L-Threonyl-tRNA(Thr) | cytosol | 6.1.1.3 | - | -
PROTRS: Prolyl-tRNA synthetase | ATP + L-Proline + tRNA(Pro) → Diphosphate + AMP + L-Prolyl-tRNA(Pro) | cytosol | 6.1.1.15 | - | -
TRPTRS: Tryptophanyl-tRNA synthetase | ATP + L-Tryptophan + tRNA(Trp) → Diphosphate + AMP + L-Tryptophanyl-tRNA(Trp) | cytosol | 6.1.1.2 | - | -
ASPTRS: Aspartyl-tRNA synthetase | ATP + L-Aspartate + tRNA(Asp) → Diphosphate + AMP + L-Aspartyl-tRNA(Asp) | cytosol | 6.1.1.12, 6.1.1.23 | - | -
ALATRS: Alanyl-tRNA synthetase | ATP + L-Alanine + tRNA(Ala) → Diphosphate + AMP + L-Alanyl-tRNA(Ala) | cytosol | 6.1.1.7 | - | -
ASNTRS: Asparaginyl-tRNA synthetase | ATP + L-Asparagine + tRNA(Asn) → Diphosphate + AMP + L-Asparaginyl-tRNA(Asn) | cytosol | 6.1.1.22 | - | -
ARGTRS: Arginyl-tRNA synthetase | ATP + L-Arginine + tRNA(Arg) → Diphosphate + AMP + L-Arginyl-tRNA(Arg) | cytosol | 6.1.1.19 | - | -
LYSTRS: Lysyl-tRNA synthetase | ATP + L-Lysine + tRNA(Lys) → Diphosphate + AMP + L-Lysine-tRNA (Lys) | cytosol | 6.1.1.6 | - | -
ILETRS: Isoleucyl-tRNA synthetase | ATP + L-Isoleucine + tRNA(Ile) → Diphosphate + AMP + L-Isoleucyl-tRNA(Ile) | cytosol | 6.1.1.5 | - | -
LEUTRS: Leucyl-tRNA synthetase | ATP + L-Leucine + tRNA(Leu) → Diphosphate + AMP + L-Leucyl-tRNA(Leu) | cytosol | 6.1.1.4 | - | -
GLYTRS: Glycyl-tRNA synthetase | ATP + Glycine + tRNA(Gly) → Diphosphate + AMP + Glycyl-tRNA(Gly) | cytosol | 6.1.1.14 | - | -
HISTRS: Histidyl-tRNA synthetase | ATP + L-Histidine + tRNA(His) → Diphosphate + AMP + L-Histidyl-tRNA(His) | cytosol | 6.1.1.21 | - | -
CYSTRS: Cysteinyl-tRNA synthetase | ATP + L-Cysteine + tRNA(Cys) → Diphosphate + AMP + L-Cysteinyl-tRNA(Cys) | cytosol | 6.1.1.15, 6.1.1.16 | - | -
METTRS: Methionyl-tRNA synthetase | ATP + L-Methionine + tRNA(Met) → Diphosphate + AMP + L-Methionyl-tRNA (Met) | cytosol | 6.1.1.10 | - | -
FMETTRS: Methionyl-tRNA formyltransferase | 10-Formyltetrahydrofolate + L-Methionyl-tRNA (Met) → H+ + 5,6,7,8-Tetrahydrofolate + N-Formylmethionyl-tRNA | cytosol | 2.1.2.9 | - | -
TYRTRS: tyrosyl-tRNA synthetase | ATP + L-Tyrosine + tRNA(Tyr) → Diphosphate + AMP + L-Tyrosyl-tRNA(Tyr) | cytosol | 6.1.1.1 | - | -
VALTRS: Valyl-tRNA synthetase | ATP + L-Valine + tRNA(Val) → Diphosphate + AMP + L-Valyl-tRNA(Val) | cytosol | 6.1.1.9 | - | -
PHETRS: Phenylalanyl-tRNA synthetase | ATP + L-Phenylalanine + tRNA(Phe) ⇌ Diphosphate + AMP + L-Phenylalanyl-tRNA(Phe) | cytosol | 6.1.1.20 | - | -